halo_metacyc_kegg (Halo-GEM), a genome-scale metabolic model of an organism that the file does not name: subsystems with one or two reactions (part 5 of 7)

1. phosphoenolpyruvate carboxylase, EC 4.1.1.31
   hydrogencarbonate + phosphoenolpyruvate => oxaloacetate + phosphate  (system)
   Genes: TD01GL002218
2. beta-carbonic anhydrase;carbonate dehydratase, EC 4.2.1.1
   hydrogencarbonate + H+ <=> CO2 + H2O  (system)
   Genes: TD01GL001862
   Evidence: PMID 2433278
Subsystem: CO2 fixation into oxaloacetate (anaplerotic)

1. perakine reductase, EC 1.1.1.317
   perakine + NADPH + H+ => raucaffrinoline + NADP+  (system)
   Genes: TD01GL001819
2. rxn04059
   16-epivellosimine => vellosimine  (system)
Subsystem: ajmaline and sarpagine biosynthesis

1. LIPoyl ligase 2;octanoyl transferase, EC 2.3.1.181
   3-methylcrotonoyl-CoA-carboxylase-lysine + Octanoyl-ACP => Acyl carrier protein + Octanoylated-domains + H+  (system)
   Genes: TD01GL001569
2. lipoyl synthase, EC 2.8.1.8
   Fe4S4-Cluster-Protein + Octanoylated-domains + 6 H+ + 2 Reduced-ferredoxins + 2 S-adenosyl-L-methionine => 2 5'-deoxyadenosine + 2 sulfide(2-) + (R)-N(6)-dihydrolipoyl-L-lysine residue + 4 Fe2+ + Iron-Sulfur-Cluster-Scaffold-Proteins + 2 L-methionine + 2 Oxidized-ferredoxins  (system)
   Genes: TD01GL001570
Subsystem: lipoate biosynthesis and incorporation I

1. lipoyl synthase, EC 2.8.1.8
   Fe4S4-Cluster-Protein + Octanoylated-domains + 6 H+ + 2 Reduced-ferredoxins + 2 S-adenosyl-L-methionine => 2 5'-deoxyadenosine + 2 sulfide(2-) + (R)-N(6)-dihydrolipoyl-L-lysine residue + 4 Fe2+ + Iron-Sulfur-Cluster-Scaffold-Proteins + 2 L-methionine + 2 Oxidized-ferredoxins  (system)
   Genes: TD01GL001570
Subsystem: lipoate biosynthesis and incorporation III (Bacillus)

1. lipoyl synthase, EC 2.8.1.8
   Fe4S4-Cluster-Protein + Octanoylated-domains + 6 H+ + 2 Reduced-ferredoxins + 2 S-adenosyl-L-methionine => 2 5'-deoxyadenosine + 2 sulfide(2-) + (R)-N(6)-dihydrolipoyl-L-lysine residue + 4 Fe2+ + Iron-Sulfur-Cluster-Scaffold-Proteins + 2 L-methionine + 2 Oxidized-ferredoxins  (system)
   Genes: TD01GL001570
Subsystem: lipoate biosynthesis and incorporation II

1. 3-benzyl-3,6 -bis(cysteinylglycine)-6-(hydroxymethyl)-diketopiperazine dipeptidase, EC 3.4.13.19
   3-benzyl-3,6 -bis(cysteinylglycine)- 6-(hydroxymethyl)-diketopiperazine + 2 H2O => 3-benzyl-3,6 -bis(cysteinyl)- 6-(hydroxymethyl)-diketopiperazine + 2 glycine  (system)
   Genes: TD01GL000410 or TD01GL000867
   Evidence: PMID 24039048
Subsystem: gliotoxin biosynthesis

1. phosphoadenosine phosphosulfate reductase, EC 1.8.4.8
   adenosine 3',5'-bisphosphate + Ox-Thioredoxin + 2 H+ + sulfite <=> 3'-phosphoadenylyl-sulfate + Red-Thioredoxin  (system)
   Genes: TD01GL001245
2. assimilatory sulfite reductase (NADPH), EC 1.8.1.2
   3 NADPH + 5 H+ + sulfite => hydrogen sulfide + 3 NADP+ + 3 H2O  (system)
   Genes: TD01GL001837
Subsystem: assimilatory sulfate reduction I

1. isovalerate--CoA ligase, EC 6.2.1.1
   ATP + CoA + isovalerate => AMP + isovaleryl-CoA + diphosphate  (system)
   Genes: TD01GL000990
Subsystem: lupulone and humulone biosynthesis

1. hydroxypyruvate reductase;hydroxypyruvate oxidoreductase;hydroxypyruvate reductase Me, EC 1.1.1.81
   (R)-glycerate + NAD(P)+ <=> NADH-P-OR-NOP + hydroxypyruvate + H+  (system)
   Genes: TD01GL001884
Subsystem: L-serine biosynthesis II

1. glycine decarboxylase;glycine dehydrogenase, EC 1.4.4.2
   glycine + PROTEIN-LIPOYLLYSINE + H+ <=> AMINOMETHYLDIHYDROLIPOYL-GCVH + CO2  (system)
   Genes: TD01GL001918
Subsystem: glycine biosynthesis II

1. phosphatidylglycerolmdashprolipoprotein diacylglyceryl transferase, EC 2.5.1.145
   L-1-PHOSPHATIDYL-GLYCEROL + -Cys- => a [prolipoprotein]-S-1,2-diacyl-sn-glyceryl-L-cysteine + H+ + sn-glycerol 1-phosphate  (system)
   Genes: TD01GL002542
2. apolipoprotein N-acyltransferase, EC 2.3.1.269
   Diacylglycerol-Prolipoproteins + Phosphoglycerides => 1-Lyso-phospholipids + H+ + N-acyl-(S-1,2-diacyl-sn-glyceryl)-L-cysteine residue  (system)
   Genes: TD01GL001172
Subsystem: lipoprotein posttranslational modification

1. beta-carbonic anhydrase;carbonate dehydratase, EC 4.2.1.1
   hydrogencarbonate + H+ <=> CO2 + H2O  (system)
   Genes: TD01GL001862
   Evidence: PMID 2433278
2. cyanase
   carbamate + 2 H+ => ammonium + CO2  (system)
Subsystem: cyanate degradation

1. glyphosate oxidoreductase, EC 1.5.3.23
   2 glyphosate + oxygen => 2 (aminomethyl)phosphonate + 2 glyoxylate  (system)
   Genes: TD01GL000331
Subsystem: glyphosate degradation I

1. C33-phthiodiolenone synthase, EC 2.3.1.292
   Behenoyl-ACPs + 2 (S)-methylmalonyl-CoA + 3 malonyl-CoA + 5 NADPH + 10 H+ => C34-carboxyphthiodiolenone-PpsAE + 5 CO2 + 5 CoA + 5 NADP+ + 2 H2O  (system)
   Genes: TD01GL002476
Subsystem: phthiocerol biosynthesis

1. Fe hydrogenase;Ech hydrogenase, EC 1.12.7.2
   H2 + 2 Oxidized-ferredoxins <=> 2 H+ + 2 Reduced-ferredoxins  (system)
   Genes: TD01GL002810
Subsystem: hydrogen production VI

1. Fe hydrogenase;Ech hydrogenase, EC 1.12.7.2
   H2 + 2 Oxidized-ferredoxins <=> 2 H+ + 2 Reduced-ferredoxins  (system)
   Genes: TD01GL002810
Subsystem: hydrogen production VIII

1. Fe hydrogenase;Ech hydrogenase, EC 1.12.7.2
   H2 + 2 Oxidized-ferredoxins <=> 2 H+ + 2 Reduced-ferredoxins  (system)
   Genes: TD01GL002810
Subsystem: L-glutamate degradation VII (to butanoate)

1. Fe hydrogenase;Ech hydrogenase, EC 1.12.7.2
   H2 + 2 Oxidized-ferredoxins <=> 2 H+ + 2 Reduced-ferredoxins  (system)
   Genes: TD01GL002810
Subsystem: hydrogen production III

1. hydroxymethylglutaryl-CoA lyase, EC 4.1.3.4
   (S)-3-hydroxy-3-methylglutaryl-CoA => acetoacetate + acetyl-CoA  (system)
   Genes: TD01GL002206
Subsystem: mevalonate degradation

1. thiosulfate dehydrogenase, EC 1.8.2.2
   2 Cytochromes-C-Oxidized + 2 thiosulfate <=> tetrathionate + 2 A-REDUCED-TORY-PROTEIN + 2 H+  (system)
   Genes: TD01GL002579
Subsystem: thiosulfate oxidation I (to tetrathionate)

1. inositol monophosphatase;myo-inositol-monophosphate phosphohydrolase, EC 3.1.3.25
   1D-myo-inositol 2-monophosphate + H2O => myo-inositol + phosphate  (system)
   Genes: TD01GL000667 or TD01GL000850
2. inositol-1(or 4)-monophosphatase;myo-inositol-1-phosphate monophosphatase;myo-inositol 1-phosphate monophosphatase;inositol-phosphate phosphatase, EC 3.1.3.25
   1D-myo-inositol 1-monophosphate + H2O => myo-inositol + phosphate  (system)
   Genes: TD01GL000667 or TD01GL000850 or TD01GL001987
Subsystem: phytate degradation I

1. uracil phosphoribosyltransferase, EC 2.4.2.9
   5-phospho-alpha-D-ribose 1-diphosphate + uracil => diphosphate + UMP  (system)
   Genes: TD01GL001669
Subsystem: pyrimidine nucleobases salvage I

1. ATP:2-amino-4-hydroxy-6-hydroxymethyl-7,8-dihydropteridine 6-diphosphotransferase;2-amino-4-hydroxy-6-hydroxymethyldihydropteridine pyrophosphokinase;2-amino-4-hydroxy-6-hydroxymethyldihydropteridine diphosphokinase;6-hydroxymethyl-7,8-dihydropterin pyrophosphokinase, EC 2.7.6.3
   6-(hydroxymethyl)-7,8-dihydropterin + ATP => AMP + (7,8-dihydropterin-6-yl)methyl diphosphate + H+  (system)
   Genes: TD01GL000371
Subsystem: 6-hydroxymethyl-dihydropterin diphosphate biosynthesis V (Pyrococcus)

1. ATP:2-amino-4-hydroxy-6-hydroxymethyl-7,8-dihydropteridine 6-diphosphotransferase;2-amino-4-hydroxy-6-hydroxymethyldihydropteridine pyrophosphokinase;2-amino-4-hydroxy-6-hydroxymethyldihydropteridine diphosphokinase;6-hydroxymethyl-7,8-dihydropterin pyrophosphokinase, EC 2.7.6.3
   6-(hydroxymethyl)-7,8-dihydropterin + ATP => AMP + (7,8-dihydropterin-6-yl)methyl diphosphate + H+  (system)
   Genes: TD01GL000371
2. GTP cyclohydrolase II, EC 3.5.4.25
   GTP + 3 H2O => 2,5-diamino-6-(5-phospho-D-ribosylamino)pyrimidin-4(3H)-one + formate + diphosphate + 2 H+  (system)
   Genes: TD01GL000975 or TD01GL002573 or TD01GL003636
Subsystem: 6-hydroxymethyl-dihydropterin diphosphate biosynthesis III (Chlamydia)

1. ATP:2-amino-4-hydroxy-6-hydroxymethyl-7,8-dihydropteridine 6-diphosphotransferase;2-amino-4-hydroxy-6-hydroxymethyldihydropteridine pyrophosphokinase;2-amino-4-hydroxy-6-hydroxymethyldihydropteridine diphosphokinase;6-hydroxymethyl-7,8-dihydropterin pyrophosphokinase, EC 2.7.6.3
   6-(hydroxymethyl)-7,8-dihydropterin + ATP => AMP + (7,8-dihydropterin-6-yl)methyl diphosphate + H+  (system)
   Genes: TD01GL000371
Subsystem: 6-hydroxymethyl-dihydropterin diphosphate biosynthesis II (Methanocaldococcus)

1. L-cysteine desulfurase, EC 2.8.1.7
   L-cysteine + -Cys- => L-alanine + 3-disulfanylalanine residue  (system)
   Genes: TD01GL000663
Subsystem: [2Fe-2S] iron-sulfur cluster biosynthesis

1. 4-aminobutyraldehyde dehydrogenase;gamma-aminobutyraldehyde dehydrogenase;4-trimethylaminobutyraldehyde dehydrogenase, EC 1.2.1.19
   4-aminobutanal + NAD+ + H2O => 4-aminobutanoate + NADH + 2 H+  (system)
   Genes: TD01GL003288 or TD01GL003388
2. rxn05118, EC 2.6.1.82
   4-aminobutanal <=> 1-pyrroline + H2O  (system)
Subsystem: putrescine degradation IV

1. putrescine aminotransferase
   2-oxoglutarate + putrescine => 4-aminobutanal + L-glutamate  (system)
   Genes: TD01GL000876 or TD01GL000279
2. 4-aminobutyraldehyde dehydrogenase;gamma-aminobutyraldehyde dehydrogenase;4-trimethylaminobutyraldehyde dehydrogenase, EC 1.2.1.19
   4-aminobutanal + NAD+ + H2O => 4-aminobutanoate + NADH + 2 H+  (system)
   Genes: TD01GL003288 or TD01GL003388
Subsystem: putrescine degradation I

1. acetyl-CoA carboxylase;biotin carboxylase;acetyl/propionyl-coa carboxylase alpha chain;acetyl-CoA carboxyltransferase;acetyl CoA carboxytransferase;acetyl-CoA carboxytransferase, EC 2.1.3.15
   acetyl-CoA + a [BCCP dimer]-N6-carboxybiotinyl-L-lysine => malonyl-CoA + a [BCCP dimer]-N6-biotinyl-L-lysine  (system)
   Genes: TD01GL000539 or TD01GL001636
Subsystem: candicidin biosynthesis

1. 4-hydroxyphenylpyruvate dioxygenase, EC 1.13.11.27
   oxygen + 3-(4-hydroxyphenyl)pyruvate => CO2 + homogentisate  (system)
   Genes: TD01GL003564
Subsystem: plastoquinol-9 biosynthesis I

1. 4-hydroxyphenylpyruvate dioxygenase, EC 1.13.11.27
   oxygen + 3-(4-hydroxyphenyl)pyruvate => CO2 + homogentisate  (system)
   Genes: TD01GL003564
Subsystem: vitamin E biosynthesis (tocopherols)

1. ADP reductase, EC 1.17.4.1
   ADP + Red-Thioredoxin => dADP + Ox-Thioredoxin + H2O  (system)
   Genes: TD01GL000136 or TD01GL002250 or TD01GL002249
2. dADP kinase, EC 2.7.4.6
   ATP + dADP => ADP + dATP  (system)
   Genes: TD01GL000661
Subsystem: adenosine deoxyribonucleotides de novo biosynthesis

1. D-malate dehydrogenase (decarboxylating), EC 1.1.1.83
   (R)-malate + NAD+ => CO2 + NADH + pyruvate  (system)
   Genes: TD01GL002676
Subsystem: D-malate degradation

1. all-trans-octaprenyl-diphosphate synthase;octaprenyl diphosphate synthase, EC 2.5.1.90
   5 isopentenyl diphosphate + (2E,6E)-farnesyl diphosphate => all-trans-octaprenyl diphosphate + 5 diphosphate  (system)
   Genes: TD01GL000296
Subsystem: octaprenyl diphosphate biosynthesis

1. glutamate dehydrogenase (NADP-dependent);glutamate dehydrogenase 1 (NADP-dependent);L-glutamate:NADP+ oxidoreductase (deaminating);glutamate dehydrogenase 2 (NADP-dependent), EC 1.4.1.4
   L-glutamate + NADP+ + H2O <=> 2-oxoglutarate + ammonium + NADPH + H+  (system)
   Genes: TD01GL000729 or TD01GL000730 or TD01GL002480
Subsystem: nitrate reduction V (assimilatory)

1. glutamate dehydrogenase (NADP-dependent);glutamate dehydrogenase 1 (NADP-dependent);L-glutamate:NADP+ oxidoreductase (deaminating);glutamate dehydrogenase 2 (NADP-dependent), EC 1.4.1.4
   L-glutamate + NADP+ + H2O <=> 2-oxoglutarate + ammonium + NADPH + H+  (system)
   Genes: TD01GL000729 or TD01GL000730 or TD01GL002480
2. ferredoxin--nitrate reductase, EC 1.7.7.2
   nitrate + 2 H+ + 2 Reduced-ferredoxins => nitrite + 2 Oxidized-ferredoxins + H2O  (system)
   Genes: TD01GL000882
Subsystem: nitrate reduction VI (assimilatory)

1. glutamate dehydrogenase (NADP-dependent);glutamate dehydrogenase 1 (NADP-dependent);L-glutamate:NADP+ oxidoreductase (deaminating);glutamate dehydrogenase 2 (NADP-dependent), EC 1.4.1.4
   L-glutamate + NADP+ + H2O <=> 2-oxoglutarate + ammonium + NADPH + H+  (system)
   Genes: TD01GL000729 or TD01GL000730 or TD01GL002480
Subsystem: L-glutamate biosynthesis III

1. glutaminase;glutaminase B, EC 3.5.1.38, 3.5.1.2
   L-glutamine + H2O => ammonium + L-glutamate  (system)
   Genes: TD01GL001524
Subsystem: L-asparagine biosynthesis III (tRNA-dependent)

1. glutaminase;glutaminase B, EC 3.5.1.38, 3.5.1.2
   L-glutamine + H2O => ammonium + L-glutamate  (system)
   Genes: TD01GL001524
Subsystem: L-glutamine degradation I

1. 2-oxo-5-methylthiopentanoate aminotransferase
   5-(methylsulfanyl)-2-oxopentanoate + Amino-Acids-20 <=> 2-Oxo-carboxylates + L-homomethionine  (system)
   Genes: TD01GL000590
Subsystem: L-homomethionine biosynthesis

1. (11Z)-3-oxo-icos-11-enoyl-[acp] reductase, EC 1.1.1.100
   11Z-3-oxo-icos-11-enoyl-ACPs + NADPH + H+ => 3R-11Z-3-hydroxy-icos-11-enoyl-ACPs + NADP+  (system)
   Genes: TD01GL002055
Subsystem: gondoate biosynthesis (anaerobic)

1. clavulanate dehydrogenase
   clavaldehyde + NADPH + H+ <=> clavulanate + NADP+  (system)
   Genes: TD01GL000893
Subsystem: clavulanate biosynthesis

1. fatty-acyl-[acp] elongase/decarboxylase
   Acyl-[acyl-carrier protein] + A(H2) + malonyl-CoA + H+ => Acyl carrier protein + an oxidized electron carrier + 2 CO2 + CoA + Terminal-Olefins  (system)
   Genes: TD01GL001163
   Evidence: PMID 21531827
Subsystem: terminal olefins biosynthesis II

1. CoA:apo-[acyl-carrier protein]-pantetheinephosphotransferase;holo-[acyl-carrier-protein] synthase;holo-[acyl carrier protein] synthase;4'-phosphopantetheinyl transferase, EC 2.7.8.7
   Myosin light chain + CoA => adenosine 3',5'-bisphosphate + ACP + H+  (system)
   Genes: TD01GL002224
Subsystem: acyl carrier protein activation

1. CoA:apo-[acyl-carrier protein]-pantetheinephosphotransferase;holo-[acyl-carrier-protein] synthase;holo-[acyl carrier protein] synthase;4'-phosphopantetheinyl transferase, EC 2.7.8.7
   Myosin light chain + CoA => adenosine 3',5'-bisphosphate + ACP + H+  (system)
   Genes: TD01GL002224
2. acyl carrier protein phosphodiesterase, EC 3.1.4.14
   ACP + H2O => Myosin light chain + 4'-phosphopantetheine + H+  (system)
   Genes: TD01GL001271
Subsystem: acyl carrier protein metabolism

1. NAD-dependent formate dehydrogenase;NAD+-dependent formate dehydrogenase, EC 1.17.1.9
   formate + NAD+ <=> CO2 + NADH  (system)
   Genes: TD01GL000419 or TD01GL000420
Subsystem: oxalate degradation VI

1. NAD-dependent formate dehydrogenase;NAD+-dependent formate dehydrogenase, EC 1.17.1.9
   formate + NAD+ <=> CO2 + NADH  (system)
   Genes: TD01GL000419 or TD01GL000420
Subsystem: oxalate degradation III

1. NAD-dependent formate dehydrogenase;NAD+-dependent formate dehydrogenase, EC 1.17.1.9
   formate + NAD+ <=> CO2 + NADH  (system)
   Genes: TD01GL000419 or TD01GL000420
Subsystem: formate oxidation to CO2

1. palmitoleoyl-[acp] thioesterase, EC 3.1.2.14
   O-(S-9Z-hexadecenoylpantetheine-4'-phosphoryl)-L-serine residue + H2O => Acyl carrier protein + palmitoleate + H+  (system)
   Genes: TD01GL002597
Subsystem: palmitoleate biosynthesis II (plants and bacteria)

1. UDP-glucose pyrophosphorylase;UTPmdashglucose-1-phosphate uridylyltransferase;UTP-glucose-1-phosphate uridylyltransferase;UTP:glucose-1-phosphate uridylyltransferase;UDP-D-glucose pyrophosphorylase;UTP--glucose-1-phosphate uridylyltransferase;UDP-galactose/glucose pyrophosphorylase, EC 2.7.7.64, 2.7.7.9
   alpha-D-glucopyranose 1-phosphate + H+ + UTP <=> UDP-alpha-D-glucose + diphosphate  (system)
   Genes: TD01GL002487
   Evidence: PMID 16829585
Subsystem: stachyose degradation

1. thioredoxin reductase, EC 1.8.1.9
   NADPH + Ox-Thioredoxin + H+ => NADP+ + Red-Thioredoxin  (system)
   Genes: TD01GL003212
Subsystem: thioredoxin pathway

1. UDP-N-acetylglucosamine 6-dehydrogenase;UDP-N-acetyl-alpha-D-glucosamine 6-dehydrogenase, EC 1.1.1.136
   2 NAD+ + UDP-N-acetyl-alpha-D-glucosamine + H2O => 2 NADH + 3 H+ + UDP-N-acetyl-alpha-D-glucosaminouronate  (system)
   Genes: TD01GL002513
Subsystem: UDP-N-acetyl-alpha-D-galactosaminuronate biosynthesis

1. UDP-N-acetylglucosamine 6-dehydrogenase;UDP-N-acetyl-alpha-D-glucosamine 6-dehydrogenase, EC 1.1.1.136
   2 NAD+ + UDP-N-acetyl-alpha-D-glucosamine + H2O => 2 NADH + 3 H+ + UDP-N-acetyl-alpha-D-glucosaminouronate  (system)
   Genes: TD01GL002513
Subsystem: UDP-2,3-diacetamido-2,3-dideoxy-alpha-D-mannuronate biosynthesis

1. palmitoleoyl acyltransferase, EC 2.3.1.242
   alpha-Kdo-(2->4)-alpha-Kdo-(2->6)-lipid IVA (E. coli) + O-(S-9Z-hexadecenoylpantetheine-4'-phosphoryl)-L-serine residue => Acyl carrier protein + Kdo2-(palmitoleoyl)-lipid IVA  (system)
   Genes: TD01GL002921
2. lauroyl acyltransferase, EC 2.3.1.241
   Dodecanoyl-ACP + alpha-Kdo-(2->4)-alpha-Kdo-(2->6)-lipid IVA (E. coli) => Acyl carrier protein + alpha-Kdo-(2->4)-alpha-Kdo-(2->6)-(lauroyl)-lipid IVA (E. coli)  (system)
   Genes: TD01GL002921 or TD01GL000983
Subsystem: superpathway of (Kdo)2-lipid A biosynthesis

1. acetate kinase, EC 2.7.2.15, 2.7.2.1
   acetate + ATP <=> acetyl phosphate + ADP  (system)
   Genes: TD01GL000937 or TD01GL002065
Subsystem: glycine degradation (Stickland reaction)

1. beta-etherase
   (2R)-3-hydroxy-1-(4-hydroxy-3-methoxyphenyl)-2-(2-methoxyphenoxy)propan-1-one + glutathione => (2R)-2-(glutathion-S-yl)-3-hydroxy-1-(4-hydroxy-3-methoxyphenyl)propan-1-one + guaiacol  (system)
   Genes: TD01GL003028
   Evidence: PMID 19542348
Subsystem: guaiacylglycerol-beta-guaiacyl ether degradation

1. ferredoxin-NADP+ oxidoreductase;ferredoxinmdashNADP+ reductase;ferredoxin-NADP oxidoreductase;ferredoxin-NADP+ reductase, EC 1.18.1.2
   NADP+ + H+ + 2 Reduced-ferredoxins <=> NADPH + 2 Oxidized-ferredoxins  (system)
   Genes: TD01GL003656
Subsystem: photosynthesis light reactions

1. 2-oxobutanoate dehydrogenase, EC 1.2.1.25
   2-oxobutanoate + CoA + NAD+ => CO2 + NADH + propanoyl-CoA  (system)
   Genes: TD01GL001060
   Evidence: PMID 3718468
Subsystem: 2-oxobutanoate degradation I

1. tagatose-6-phosphate kinase;6-phosphotagatose kinase;D-tagatose-6-phosphate kinase, EC 2.7.1.144
   ATP + D-tagatofuranose 6-phosphate => ADP + H+ + D-tagatofuranose 1,6-bisphosphate  (system)
   Genes: TD01GL002038
2. tagatose-1,6-bisphosphate aldolase;D-tagatose-1,6-diphosphate aldolase;D-tagatose-1,6-bisphosphate aldolase, EC 4.1.2.40
   D-tagatofuranose 1,6-bisphosphate => glycerone phosphate + D-glyceraldehyde 3-phosphate  (system)
   Genes: TD01GL000048
Subsystem: galactitol degradation

1. tagatose-6-phosphate kinase;6-phosphotagatose kinase;D-tagatose-6-phosphate kinase, EC 2.7.1.144
   ATP + D-tagatofuranose 6-phosphate => ADP + H+ + D-tagatofuranose 1,6-bisphosphate  (system)
   Genes: TD01GL002038
2. tagatose-1,6-bisphosphate aldolase;D-tagatose-1,6-diphosphate aldolase;D-tagatose-1,6-bisphosphate aldolase, EC 4.1.2.40
   D-tagatofuranose 1,6-bisphosphate => glycerone phosphate + D-glyceraldehyde 3-phosphate  (system)
   Genes: TD01GL000048
Subsystem: lactose and galactose degradation I

1. catalase, EC 1.11.1.6, 1.11.1.21
   2 hydrogen peroxide => oxygen + 2 H2O  (system)
   Genes: TD01GL001045 or TD01GL003441
Subsystem: methanol oxidation to formaldehyde IV

1. glucose-6-phosphate isomerase;phosphoglucose isomerase;phosphohexose isomerase;glucose 6-phosphate isomerase;Glucose-6-phosphate isomerase, EC 5.3.1.9
   D-glucose-6-phosphate <=> beta-D-fructofuranose 6-phosphate  (system)
   Genes: TD01GL001404 or TD01GL002404
Subsystem: D-sorbitol biosynthesis I

1. glucose-6-phosphate isomerase;phosphoglucose isomerase;phosphohexose isomerase;glucose 6-phosphate isomerase;Glucose-6-phosphate isomerase, EC 5.3.1.9
   D-glucose-6-phosphate <=> beta-D-fructofuranose 6-phosphate  (system)
   Genes: TD01GL001404 or TD01GL002404
Subsystem: sucrose biosynthesis III

1. phenylacetate-CoA ligase;phenylacetyl-CoA ligase, EC 6.2.1.30
   ATP + CoA + phenylacetate => AMP + phenylacetyl-CoA + diphosphate  (system)
   Genes: TD01GL003534
Subsystem: penicillin G and penicillin V biosynthesis

1. phenylacetate-CoA ligase;phenylacetyl-CoA ligase, EC 6.2.1.30
   ATP + CoA + phenylacetate => AMP + phenylacetyl-CoA + diphosphate  (system)
   Genes: TD01GL003534
Subsystem: phenylacetate degradation II (anaerobic)

1. spermidine synthase, EC 2.5.1.16
   putrescine + S-adenosyl 3-(methylsulfanyl)propylamine <=> S-methyl-5'-thioadenosine + H+ + spermidine  (system)
   Genes: TD01GL003638
Subsystem: spermidine biosynthesis I

1. serine acetyltransferase;serine O-acetyltransferase, EC 2.3.1.30
   acetyl-CoA + L-serine => O-acetyl-L-serine + CoA  (system)
   Genes: TD01GL000665
Subsystem: N-3-oxalyl-L-2,3-diaminopropanoate biosynthesis

1. serine acetyltransferase;serine O-acetyltransferase, EC 2.3.1.30
   acetyl-CoA + L-serine => O-acetyl-L-serine + CoA  (system)
   Genes: TD01GL000665
Subsystem: D-cycloserine biosynthesis

1. serine acetyltransferase;serine O-acetyltransferase, EC 2.3.1.30
   acetyl-CoA + L-serine => O-acetyl-L-serine + CoA  (system)
   Genes: TD01GL000665
2. RXN-12730, EC 2.1.1.14
   5-methyltetrahydropteroyl tri-L-glutamate + seleno-L-homocysteine => tetrahydropteroyl tri-L-glutamate + L-selenomethionine  (system)
   Genes: TD01GL001839 or TD01GL003123
   Evidence: PMID 11078203
Subsystem: seleno-amino acid biosynthesis (plants)

1. D-threitol dehydrogenase, EC 1.1.1.403
   D-threitol + NAD+ <=> D-erythrulose + NADH + H+  (system)
   Genes: TD01GL002084
Subsystem: D-threitol degradation

1. histidine racemase, EC 5.1.1.24
   L-histidine <=> D-histidine  (system)
   Genes: TD01GL002444
Subsystem: staphylopine biosynthesis

1. NADH dehydrogenase;NADH-ubiquinone oxidoreductase;proton-translocating NADH-quinone oxidoreductase;NADH:ubiquinone oxidoreductase (H+-transporting), EC 7.1.1.2
   NADH + H+ + UQ <=> NAD+ + UQH2  (system)
   Genes: TD01GL000065 or TD01GL002642
2. ubiquinol oxidase (H+-transporting), EC 7.1.1.3
   oxygen + 2 UQH2 => 2 UQ + 2 H2O  (system)
   Genes: TD01GL000930 or TD01GL000931 or TD01GL000932 or TD01GL000933
Subsystem: NADH to cytochrome bo oxidase electron transfer I

1. NADH dehydrogenase;NADH-ubiquinone oxidoreductase;proton-translocating NADH-quinone oxidoreductase;NADH:ubiquinone oxidoreductase (H+-transporting), EC 7.1.1.2
   NADH + H+ + UQ <=> NAD+ + UQH2  (system)
   Genes: TD01GL000065 or TD01GL002642
Subsystem: NADH to cytochrome bd oxidase electron transfer I

1. alpha-ketoglutarate semialdehyde dehydrogenase;2,5-dioxovalerate dehydrogenase;2,5-dioxopentanoate dehydrogenase;alpha-ketoglutaric semialdehyde dehydrogenase, EC 1.2.1.26
   2,5-dioxopentanoate + NADP+ + H2O => 2-oxoglutarate + NADPH + 2 H+  (system)
   Genes: TD01GL000866
Subsystem: D-galactarate degradation II

1. alpha-ketoglutarate semialdehyde dehydrogenase;2,5-dioxovalerate dehydrogenase;2,5-dioxopentanoate dehydrogenase;alpha-ketoglutaric semialdehyde dehydrogenase, EC 1.2.1.26
   2,5-dioxopentanoate + NADP+ + H2O => 2-oxoglutarate + NADPH + 2 H+  (system)
   Genes: TD01GL000866
Subsystem: D-glucarate degradation II

1. alpha-ketoglutarate semialdehyde dehydrogenase;2,5-dioxovalerate dehydrogenase;2,5-dioxopentanoate dehydrogenase;alpha-ketoglutaric semialdehyde dehydrogenase, EC 1.2.1.26
   2,5-dioxopentanoate + NADP+ + H2O => 2-oxoglutarate + NADPH + 2 H+  (system)
   Genes: TD01GL000866
Subsystem: D-glucuronate degradation II

1. alpha-ketoglutarate semialdehyde dehydrogenase;2,5-dioxovalerate dehydrogenase;2,5-dioxopentanoate dehydrogenase;alpha-ketoglutaric semialdehyde dehydrogenase, EC 1.2.1.26
   2,5-dioxopentanoate + NADP+ + H2O => 2-oxoglutarate + NADPH + 2 H+  (system)
   Genes: TD01GL000866
Subsystem: D-galacturonate degradation II

1. alpha-ketoglutarate semialdehyde dehydrogenase;2,5-dioxovalerate dehydrogenase;2,5-dioxopentanoate dehydrogenase;alpha-ketoglutaric semialdehyde dehydrogenase, EC 1.2.1.26
   2,5-dioxopentanoate + NADP+ + H2O => 2-oxoglutarate + NADPH + 2 H+  (system)
   Genes: TD01GL000866
Subsystem: D-arabinose degradation III

1. alpha-ketoglutarate semialdehyde dehydrogenase;2,5-dioxovalerate dehydrogenase;2,5-dioxopentanoate dehydrogenase;alpha-ketoglutaric semialdehyde dehydrogenase, EC 1.2.1.26
   2,5-dioxopentanoate + NADP+ + H2O => 2-oxoglutarate + NADPH + 2 H+  (system)
   Genes: TD01GL000866
Subsystem: trans-4-hydroxy-L-proline degradation II

1. arsenite-translocating ATPase;arsenite export, EC 7.3.2.7
   ATP + H2O => ADP + H+ + phosphate  (system)
   Genes: TD01GL001296
Subsystem: arsenate detoxification III (thioredoxin)

1. arsenite-translocating ATPase;arsenite export, EC 7.3.2.7
   ATP + H2O => ADP + H+ + phosphate  (system)
   Genes: TD01GL001296
Subsystem: arsenate detoxification II (glutaredoxin)

1. Delta1-piperideine-2-carboxylate reductase;ketimine reductase, EC 1.5.1.1
   1-piperideine-2-carboxylate + NADH-P-OR-NOP + 2 H+ => L-pipecolate + NAD(P)+  (system)
   Genes: TD01GL000677
Subsystem: N-hydroxy-L-pipecolate biosynthesis

1. NADH:ubiquinone oxidoreductase (internal);NADH:ubiquinone oxidoreductase 2 (external);NADH:ubiquinone oxidoreductase 1 (external), EC 1.6.5.9
   NADH + H+ + UQ => NAD+ + UQH2  (system)
   Genes: TD01GL001223
2. ubiquinol:nitrate oxidoreductase, EC 1.7.5.1
   nitrate + UQH2 => nitrite + UQ + H2O  (system)
   Genes: TD01GL002108
Subsystem: nitrate reduction VIIIb (dissimilatory)

1. NADH:ubiquinone oxidoreductase (internal);NADH:ubiquinone oxidoreductase 2 (external);NADH:ubiquinone oxidoreductase 1 (external), EC 1.6.5.9
   NADH + H+ + UQ => NAD+ + UQH2  (system)
   Genes: TD01GL001223
2. ubiquinol oxidase (H+-transporting), EC 7.1.1.3
   oxygen + 2 UQH2 => 2 UQ + 2 H2O  (system)
   Genes: TD01GL000930 or TD01GL000931 or TD01GL000932 or TD01GL000933
Subsystem: NADH to cytochrome bo oxidase electron transfer II

1. NADH:ubiquinone oxidoreductase (internal);NADH:ubiquinone oxidoreductase 2 (external);NADH:ubiquinone oxidoreductase 1 (external), EC 1.6.5.9
   NADH + H+ + UQ => NAD+ + UQH2  (system)
   Genes: TD01GL001223
Subsystem: NADH to cytochrome bd oxidase electron transfer II

1. ubiquinol oxidase (H+-transporting), EC 7.1.1.3
   oxygen + 2 UQH2 => 2 UQ + 2 H2O  (system)
   Genes: TD01GL000930 or TD01GL000931 or TD01GL000932 or TD01GL000933
Subsystem: glycerol-3-phosphate to cytochrome bo oxidase electron transfer

1. ubiquinol oxidase (H+-transporting), EC 7.1.1.3
   oxygen + 2 UQH2 => 2 UQ + 2 H2O  (system)
   Genes: TD01GL000930 or TD01GL000931 or TD01GL000932 or TD01GL000933
Subsystem: D-lactate to cytochrome bo oxidase electron transfer

1. ubiquinol oxidase (H+-transporting), EC 7.1.1.3
   oxygen + 2 UQH2 => 2 UQ + 2 H2O  (system)
   Genes: TD01GL000930 or TD01GL000931 or TD01GL000932 or TD01GL000933
Subsystem: pyruvate to cytochrome bo oxidase electron transfer

1. ubiquinol oxidase (H+-transporting), EC 7.1.1.3
   oxygen + 2 UQH2 => 2 UQ + 2 H2O  (system)
   Genes: TD01GL000930 or TD01GL000931 or TD01GL000932 or TD01GL000933
2. succinate dehydrogenase;succinate:quinone oxidoreductase;succinate dehydrogenase (ubiquinone);succinate-ubiquinone reductase, EC 1.3.5.1
   succinate + UQ => fumarate + UQH2  (system)
   Genes: TD01GL001054 or TD01GL001055 or TD01GL001056 or TD01GL001057
Subsystem: succinate to cytochrome bo oxidase electron transfer

1. uroporphyrinogen decarboxylase;uroporphyrinogen-III decarboxylase;uroporphyrinogen III decarboxylase, EC 4.1.1.37
   4 H+ + uroporphyrinogen-III => 4 CO2 + coproporphyrinogen III  (system)
   Genes: TD01GL003637
Subsystem: heme b biosynthesis IV (Gram-positive bacteria)

1. 5-aminovalerate transaminase;5-aminovalerate aminotransferase, EC 2.6.1.48
   2-oxoglutarate + 5-aminopentanoate <=> glutarate semialdehyde + L-glutamate  (system)
   Genes: TD01GL000712 or TD01GL002450 or TD01GL003369 or TD01GL003508
2. glutarate-semialdehyde:NAD+ oxidoreductase, EC 1.2.1.20
   glutarate semialdehyde + NAD+ + H2O => glutarate + NADH + 2 H+  (system)
   Genes: TD01GL002451 or TD01GL003370 or TD01GL002048 or TD01GL002085 or TD01GL002968 or TD01GL002821 or TD01GL003503
Subsystem: L-lysine degradation III

1. nicotinamide mononucleotide adenylyltransferase;NMN adenylyltransferase, EC 2.7.7.1
   ATP + beta-nicotinamide D-ribonucleotide + H+ => NAD+ + diphosphate  (system)
   Genes: TD01GL001887
Subsystem: NAD salvage pathway IV (from nicotinamide riboside)

1. nicotinamide mononucleotide adenylyltransferase;NMN adenylyltransferase, EC 2.7.7.1
   ATP + beta-nicotinamide D-ribonucleotide + H+ => NAD+ + diphosphate  (system)
   Genes: TD01GL001887
Subsystem: NAD biosynthesis III (from nicotinamide)

1. myo-inositol-3-phosphate monophosphatase;inositol monopohsphatase;inositol-1(or 4)-monophosphatase;inositol monophosphatase;myo-inositol 3-phosphate monophosphatase, EC 3.1.3.25
   1D-myo-inositol 3-monophosphate + H2O => myo-inositol + phosphate  (system)
   Genes: TD01GL001987
Subsystem: myo-inositol biosynthesis

1. succinate dehydrogenase;succinate:quinone oxidoreductase;succinate dehydrogenase (ubiquinone);succinate-ubiquinone reductase, EC 1.3.5.1
   succinate + UQ => fumarate + UQH2  (system)
   Genes: TD01GL001054 or TD01GL001055 or TD01GL001056 or TD01GL001057
Subsystem: succinate to cytochrome bd oxidase electron transfer

1. NADH:FMN oxidoreductase;NADH-dependent FMN oxidoreductase;NADH:flavin mononucleotide oxidoreductase;flavin:NADH oxidoreductase;FMN reductase (NADH), EC 1.5.1.42
   FMN + NADH + 2 H+ => FMNH2 + NAD+  (system)
   Genes: TD01GL000544
Subsystem: dibenzothiophene desulfurization

1. 8-amino-7-oxononanoate synthase, EC 2.3.1.47
   L-alanine + H+ + 7-Hydroxy-7-oxoheptanoyl-[acyl-carrier protein] => 8-amino-7-oxononanoate + Acyl carrier protein + CO2  (system)
   Genes: TD01GL000626
Subsystem: 8-amino-7-oxononanoate biosynthesis II

1. nitrate:nitrite antiporter
   =>
   Genes: TD01GL002117
Subsystem: nitrate reduction I (denitrification)

1. nitrate:nitrite antiporter
   =>
   Genes: TD01GL002117
Subsystem: nitrate reduction VII (denitrification)

1. 2-aminoethylphosphonate aminotransferase, EC 2.6.1.37
   (2-aminoethyl)phosphonate + pyruvate <=> phosphonoacetaldehyde + L-alanine  (system)
   Genes: TD01GL003426
Subsystem: 2-aminoethylphosphonate degradation II

1. fumarate reductase, EC 1.3.5.4
   fumarate + MQH2 <=> Menaquinones + succinate  (system)
   Genes: TD01GL002096 or TD01GL002097
Subsystem: glycerol-3-phosphate to fumarate electron transfer

1. fumarate reductase, EC 1.3.5.4
   fumarate + MQH2 <=> Menaquinones + succinate  (system)
   Genes: TD01GL002096 or TD01GL002097
Subsystem: hydrogen to fumarate electron transfer

1. fumarate reductase, EC 1.3.5.4
   fumarate + MQH2 <=> Menaquinones + succinate  (system)
   Genes: TD01GL002096 or TD01GL002097
2. NADH:menaquinone oxidoreductase (H+-transporting)
   Menaquinones + NADH + H+ => MQH2 + NAD+  (system)
   Genes: TD01GL002642
Subsystem: NADH to fumarate electron transfer

1. glucosyl-oleandomycin-exporting ATPase, EC 7.6.2.2
   ATP + H2O => ADP + H+ + phosphate  (system)
   Genes: TD01GL001321 or TD01GL002627 or TD01GL003392 or TD01GL003687
Subsystem: oleandomycin activation/inactivation

1. 4-nitrophenol 4-monooxygenase, EC 1.14.13.167
   NADH-P-OR-NOP + oxygen + 4-nitrophenol + H+ => NAD(P)+ + nitrite + 1,4-benzoquinone + H2O  (system)
   Genes: TD01GL003558
2. 4-benzoquinone reductase, EC 1.6.5.6
   NADPH + 1,4-benzoquinone + H+ <=> hydroquinone + NADP+  (system)
   Genes: TD01GL001833
Subsystem: 4-nitrophenol degradation I

1. malate dehydrogenase;malate dehydrogenase (NAD-linked);malate dehydrogenase (NAD), EC 1.1.1.37
   (S)-malate + NAD+ <=> NADH + oxaloacetate + H+  (system)
   Genes: TD01GL002551
2. aspartate aminotransferase;aspartate transaminase, EC 2.6.1.1
   2-oxoglutarate + L-aspartate <=> L-glutamate + oxaloacetate  (system)
   Genes: TD01GL000380 or TD01GL001646
Subsystem: malate/L-aspartate shuttle pathway

1. cytosine deaminase, EC 3.5.4.1
   cytosine + H+ + H2O => ammonium + uracil  (system)
   Genes: TD01GL003351
Subsystem: pyrimidine ribonucleosides salvage III

1. cytosine deaminase, EC 3.5.4.1
   cytosine + H+ + H2O => ammonium + uracil  (system)
   Genes: TD01GL003351
Subsystem: pyrimidine nucleobases salvage II

1. nitrate reductase;menaquinol:nitrate oxidoreductase, EC 1.7.5.1
   MQH2 + nitrate => Menaquinones + nitrite + H2O  (system)
   Genes: TD01GL002105 or TD01GL002108
Subsystem: nitrate reduction IX (dissimilatory)

1. nitrate reductase;menaquinol:nitrate oxidoreductase, EC 1.7.5.1
   MQH2 + nitrate => Menaquinones + nitrite + H2O  (system)
   Genes: TD01GL002105 or TD01GL002108
2. NADH:menaquinone oxidoreductase (H+-transporting)
   Menaquinones + NADH + H+ => MQH2 + NAD+  (system)
   Genes: TD01GL002642
Subsystem: nitrate reduction VIII (dissimilatory)

1. nitrate reductase;menaquinol:nitrate oxidoreductase, EC 1.7.5.1
   MQH2 + nitrate => Menaquinones + nitrite + H2O  (system)
   Genes: TD01GL002105 or TD01GL002108
Subsystem: nitrate reduction III (dissimilatory)

1. L-tryptophan:pyruvate aminotransferase;tryptophanmdashpyruvate aminotransferase, EC 2.6.1.99
   pyruvate + L-tryptophan <=> (indol-3-yl)pyruvate + L-alanine  (system)
   Genes: TD01GL000684 or TD01GL003196
   Evidence: PMID 18394996
Subsystem: indolmycin biosynthesis

1. L-tryptophan:pyruvate aminotransferase;tryptophanmdashpyruvate aminotransferase, EC 2.6.1.99
   pyruvate + L-tryptophan <=> (indol-3-yl)pyruvate + L-alanine  (system)
   Genes: TD01GL000684 or TD01GL003196
   Evidence: PMID 18394996
Subsystem: indole-3-acetate biosynthesis I

1. ATP synthase;ATP hydrolase;H+-translocating V-ATPase, EC 7.1.2.2
   ATP + H2O <=> ADP + H+ + phosphate  (system)
   Genes: TD01GL000101 or TD01GL003778 or TD01GL003779 or TD01GL003781 or TD01GL003782 or TD01GL003783
Subsystem: ATP biosynthesis

1. acyl-CoA dehydrogenase
   ETF-Oxidized + H+ + Saturated-Fatty-Acyl-CoA => ETF-Reduced + trans-2,3-dehydroacyl-CoA  (system)
   Genes: TD01GL002124
Subsystem: fatty acid beta-oxidation I (generic)

1. NADH:menaquinone oxidoreductase (H+-transporting)
   Menaquinones + NADH + H+ => MQH2 + NAD+  (system)
   Genes: TD01GL002642
Subsystem: NADH to hydrogen peroxide electron transfer

1. NADH:menaquinone oxidoreductase (H+-transporting)
   Menaquinones + NADH + H+ => MQH2 + NAD+  (system)
   Genes: TD01GL002642
Subsystem: NADH to trimethylamine N-oxide electron transfer

1. NADH:menaquinone oxidoreductase (H+-transporting)
   Menaquinones + NADH + H+ => MQH2 + NAD+  (system)
   Genes: TD01GL002642
Subsystem: NADH to dimethyl sulfoxide electron transfer

1. L-cysteine desulfhydrase;L-cysteine desulfidase, EC 4.4.1.1, 4.4.1.28
   L-cysteine + H2O => ammonium + hydrogen sulfide + pyruvate  (system)
   Genes: TD01GL000406 or TD01GL002222
Subsystem: hydrogen sulfide biosynthesis II (mammalian)

1. glycerol-3-phosphate dehydrogenase, EC 1.1.5.3
   ETR-Quinones + sn-glycerol 3-phosphate => glycerone phosphate + ETR-Quinols  (system)
   Genes: TD01GL002131
2. glycerol-3-phosphate dehydrogenase (NAD-dependent);glycerol 3-phosphate dehydrogenase, EC 1.1.1.8
   glycerone phosphate + NADH + H+ => sn-glycerol 3-phosphate + NAD+  (system)
   Genes: TD01GL002360
Subsystem: glycerol-3-phosphate shuttle

1. thiamine phosphate synthase;thiamine monophosphate pyrophosphorylase;TMP diphosphorylase;thiamine-phosphate diphosphorylase, EC 2.5.1.3
   4-amino-2-methyl-5-(diphosphooxymethyl)pyrimidine + H+ + 4-methyl-5-(2-phosphooxyethyl)thiazole => diphosphate + thiamine phosphate  (system)
   Genes: TD01GL000220 or TD01GL003798
2. thiamine phosphate phosphatase;thiamin phosphate phosphatase;thiamine monophosphate phosphatase, EC 3.1.3.100
   thiamine phosphate + H2O => phosphate + thiamine  (system)
   Genes: TD01GL002384
   Evidence: PMID 2407294
Subsystem: thiamine diphosphate biosynthesis IV (eukaryotes)